De Novo Triacylglycerol Biosynthesis TG(18:0/20:3(8Z,11Z,14Z)/22:1(13Z)) (SMP0074763, PW075779)

Organism: Bos taurus
Category: Metabolic

Summary
A triglyceride (TG, triacylglycerol, TAG, or triacylglyceride) is an ester derived from glycerol and three fatty acids. Triglycerides are the main constituents of body fat in humans and other animals, as well as vegetable fat. They are also present in the blood to enable the bidirectional transference of adipose fat and blood glucose from the liver, and are a major component of human skin oils (Wikipedia). De novo biosynthesis of triglycerides is also known as the phosphatidic acid pathway, and it is mainly associated with the liver and adipose tissue. All membrane-localized enzymes are coloured dark green in the image. First, dihydroxyacetone phosphate (or glycerone phosphate) from glycolysis is used by the cytosolic enzyme glycerol-3-phosphate dehydrogenase [NAD(+)] to synthesize sn-glycerol 3-phosphate. Second, the mitochondrial outer membrane enzyme glycerol-3-phosphate acyltransferase esterifies an acyl-group to the sn-1 position of sn-glycerol 3-phosphate to form 1-acyl-sn-glycerol 3-phosphate (lysophosphatidic acid or LPA). The next three steps are localized to the endoplasmic reticulum membrane. The enzyme 1-acyl-sn-glycerol-3-phosphate acyltransferase converts LPA into phosphatidic acid (1,2-diacyl-sn-glycerol 3-phosphate) by esterifying an acyl-group to the sn-2 position of the glycerol backbone. Next, magnesium-dependent phosphatidate phosphatase catalyzes the conversion of phosphatidic acid into diacylglycerol. Last, the enzyme diacylglycerol O-acyltransferase synthesizes triacylglycerol from diacylglycerol and a fatty acyl-CoA.

Proteins
Glycerol-3-phosphate dehydrogenase [NAD(+)], cytoplasmic (GPD1, Q5EA88); Dihydroxyacetone phosphate acyltransferase (GNPAT, A4IF87); Lipin 1 (LPIN1, E1BPE8); Diacylglycerol O-acyltransferase 1 (DGAT1, Q8MK44); 1-acyl-sn-glycerol-3-phosphate acyltransferase alpha (AGPAT1, Q95JH2)

Metabolites
Coenzyme A; DG(18:0/20:3(8Z,11Z,14Z)/0:0); Dihomo-gamma-Linolenoyl-CoA; Dihydroxyacetone phosphate; Erucoyl-CoA; Glycerol 3-phosphate; Hydrogen Ion; LPA(18:0/0:0); NAD; NADH; PA(18:0/20:3(8Z,11Z,14Z)); Phosphate; Stearoyl-CoA; TG(18:0/20:3(8Z,11Z,14Z)/22:1(13Z)); Water

Reactions
1. NADH + Dihydroxyacetone phosphate + Hydrogen Ion => NAD + Glycerol 3-phosphate; catalysed by Glycerol-3-phosphate dehydrogenase [NAD(+)], cytoplasmic (GPD1)
2. Stearoyl-CoA + Glycerol 3-phosphate => Coenzyme A + LPA(18:0/0:0); catalysed by Dihydroxyacetone phosphate acyltransferase (GNPAT)
3. Transport: LPA(18:0/0:0) [Mitochondrial Outer Membrane] => LPA(18:0/0:0) [Endoplasmic Reticulum Membrane]
4. LPA(18:0/0:0) + Dihomo-gamma-Linolenoyl-CoA => Coenzyme A + PA(18:0/20:3(8Z,11Z,14Z)); catalysed by 1-acyl-sn-glycerol-3-phosphate acyltransferase alpha (AGPAT1)
5. Water + PA(18:0/20:3(8Z,11Z,14Z)) => DG(18:0/20:3(8Z,11Z,14Z)/0:0) + Phosphate; catalysed by Lipin 1 (LPIN1)
6. DG(18:0/20:3(8Z,11Z,14Z)/0:0) + Erucoyl-CoA => Coenzyme A + TG(18:0/20:3(8Z,11Z,14Z)/22:1(13Z)); catalysed by Diacylglycerol O-acyltransferase 1 (DGAT1)

Linked pathways
Glycolysis via Dihydroxyacetone phosphate